Pathway: Fatty acid metabolism - Sulfurospirillum diekertiae SL2-1
KEGG pathway suls01212
Organism: Sulfurospirillum diekertiae SL2-1 (Prokaryotes > Bacteria > Campylobacterota > Sulfurospirillum)
Derived from the reference map by orthology, which does not show that the pathway is active here.
Class: Pathway map

## Fatty acid biosynthesis, elongation (module M00083, complete in this genome)
(1) Acetyl-[acyl-carrier protein] + Malonyl-[acyl-carrier protein] => Acetoacetyl-[acp]. Acetyl-[acyl-carrier protein] + Malonyl-[acyl-carrier protein] <=> Acetoacetyl-[acp] + CO2 + Acyl-carrier protein (R04355, EC 2.3.1.179, 2.3.1.41). Catalysed by 3-oxoacyl-[acyl-carrier-protein] synthase I: Sdiek1_2722; 3-oxoacyl-[acyl-carrier-protein] synthase II: Sdiek1_0668, Sdiek1_2347.
(2) Acetoacetyl-[acp] => (3R)-3-Hydroxybutanoyl-[acyl-carrier protein]. (3R)-3-Hydroxybutanoyl-[acyl-carrier protein] + NADP+ <=> Acetoacetyl-[acp] + NADPH + H+ (R04533, EC 1.1.1.100). Catalysed by 3-oxoacyl-[acyl-carrier protein] reductase: Sdiek1_2349, Sdiek1_2713, Sdiek1_2922.
(3) (3R)-3-Hydroxybutanoyl-[acyl-carrier protein] => But-2-enoyl-[acyl-carrier protein]. (3R)-3-Hydroxybutanoyl-[acyl-carrier protein] <=> But-2-enoyl-[acyl-carrier protein] + H2O (R04428, EC 4.2.1.59). Catalysed by 3-hydroxyacyl-[acyl-carrier-protein] dehydratase: Sdiek1_0219, Sdiek1_2710.
(4) But-2-enoyl-[acyl-carrier protein] => Butyryl-[acp]. Butyryl-[acp] + NAD+ <=> But-2-enoyl-[acyl-carrier protein] + NADH + H+ (R04429, EC 1.3.1.9). Catalysed by enoyl-[acyl-carrier protein] reductase I: Sdiek1_0535. Alternatively: Butyryl-[acp] + NADP+ <=> But-2-enoyl-[acyl-carrier protein] + NADPH + H+ (R04430, EC 1.3.1.10). Catalysed by enoyl-[acyl-carrier protein] reductase I: Sdiek1_0535.
(5) Butyryl-[acp] + Malonyl-[acyl-carrier protein] => 3-Oxohexanoyl-[acp]. Butyryl-[acp] + Malonyl-[acyl-carrier protein] <=> 3-Oxohexanoyl-[acp] + CO2 + Acyl-carrier protein (R04952, EC 2.3.1.179, 2.3.1.41). Catalysed by 3-oxoacyl-[acyl-carrier-protein] synthase I: Sdiek1_2722; 3-oxoacyl-[acyl-carrier-protein] synthase II: Sdiek1_0668, Sdiek1_2347.
(6) 3-Oxohexanoyl-[acp] => (3R)-3-Hydroxyhexanoyl-[acyl-carrier protein]. (3R)-3-Hydroxyhexanoyl-[acyl-carrier protein] + NADP+ <=> 3-Oxohexanoyl-[acp] + NADPH + H+ (R04953, EC 1.1.1.100). Catalysed by 3-oxoacyl-[acyl-carrier protein] reductase: Sdiek1_2349, Sdiek1_2713, Sdiek1_2922.
(7) (3R)-3-Hydroxyhexanoyl-[acyl-carrier protein] => trans-Hex-2-enoyl-[acp]. (3R)-3-Hydroxyhexanoyl-[acyl-carrier protein] <=> trans-Hex-2-enoyl-[acp] + H2O (R04954, EC 4.2.1.59). Catalysed by 3-hydroxyacyl-[acyl-carrier-protein] dehydratase: Sdiek1_0219, Sdiek1_2710.
(8) trans-Hex-2-enoyl-[acp] => Hexanoyl-[acp]. Hexanoyl-[acp] + NAD+ <=> trans-Hex-2-enoyl-[acp] + NADH + H+ (R04955, EC 1.3.1.9). Catalysed by enoyl-[acyl-carrier protein] reductase I: Sdiek1_0535. Alternatively: Hexanoyl-[acp] + NADP+ <=> trans-Hex-2-enoyl-[acp] + NADPH + H+ (R04956, EC 1.3.1.10). Catalysed by enoyl-[acyl-carrier protein] reductase I: Sdiek1_0535.
(9) Hexanoyl-[acp] + Malonyl-[acyl-carrier protein] => 3-Oxooctanoyl-[acp]. Hexanoyl-[acp] + Malonyl-[acyl-carrier protein] <=> 3-Oxooctanoyl-[acp] + CO2 + Acyl-carrier protein (R04957, EC 2.3.1.179, 2.3.1.41). Catalysed by 3-oxoacyl-[acyl-carrier-protein] synthase I: Sdiek1_2722; 3-oxoacyl-[acyl-carrier-protein] synthase II: Sdiek1_0668, Sdiek1_2347.
(10) 3-Oxooctanoyl-[acp] => (3R)-3-Hydroxyoctanoyl-[acyl-carrier protein]. (3R)-3-Hydroxyoctanoyl-[acyl-carrier protein] + NADP+ <=> 3-Oxooctanoyl-[acp] + NADPH + H+ (R04536, EC 1.1.1.100). Catalysed by 3-oxoacyl-[acyl-carrier protein] reductase: Sdiek1_2349, Sdiek1_2713, Sdiek1_2922.
(11) (3R)-3-Hydroxyoctanoyl-[acyl-carrier protein] => trans-Oct-2-enoyl-[acp]. (3R)-3-Hydroxyoctanoyl-[acyl-carrier protein] <=> trans-Oct-2-enoyl-[acp] + H2O (R04537, EC 4.2.1.59). Catalysed by 3-hydroxyacyl-[acyl-carrier-protein] dehydratase: Sdiek1_0219, Sdiek1_2710.
(12) trans-Oct-2-enoyl-[acp] => Octanoyl-[acp]. Octanoyl-[acp] + NAD+ <=> trans-Oct-2-enoyl-[acp] + NADH + H+ (R04958, EC 1.3.1.9). Catalysed by enoyl-[acyl-carrier protein] reductase I: Sdiek1_0535. Alternatively: Octanoyl-[acp] + NADP+ <=> trans-Oct-2-enoyl-[acp] + NADPH + H+ (R04959, EC 1.3.1.10). Catalysed by enoyl-[acyl-carrier protein] reductase I: Sdiek1_0535.
(13) Octanoyl-[acp] + Malonyl-[acyl-carrier protein] => 3-Oxodecanoyl-[acp]. Octanoyl-[acp] + Malonyl-[acyl-carrier protein] <=> 3-Oxodecanoyl-[acp] + CO2 + Acyl-carrier protein (R04960, EC 2.3.1.179, 2.3.1.41). Catalysed by 3-oxoacyl-[acyl-carrier-protein] synthase I: Sdiek1_2722; 3-oxoacyl-[acyl-carrier-protein] synthase II: Sdiek1_0668, Sdiek1_2347.
(14) 3-Oxodecanoyl-[acp] => (3R)-3-Hydroxydecanoyl-[acyl-carrier protein]. (3R)-3-Hydroxydecanoyl-[acyl-carrier protein] + NADP+ <=> 3-Oxodecanoyl-[acp] + NADPH (R04534, EC 1.1.1.100). Catalysed by 3-oxoacyl-[acyl-carrier protein] reductase: Sdiek1_2349, Sdiek1_2713, Sdiek1_2922.
(15) (3R)-3-Hydroxydecanoyl-[acyl-carrier protein] => trans-Dec-2-enoyl-[acp]. (3R)-3-Hydroxydecanoyl-[acyl-carrier protein] <=> trans-Dec-2-enoyl-[acp] + H2O (R04535, EC 4.2.1.59). Catalysed by 3-hydroxyacyl-[acyl-carrier-protein] dehydratase: Sdiek1_0219, Sdiek1_2710.
(16) trans-Dec-2-enoyl-[acp] => Decanoyl-[acp]. Decanoyl-[acp] + NAD+ <=> trans-Dec-2-enoyl-[acp] + NADH + H+ (R04961, EC 1.3.1.9). Catalysed by enoyl-[acyl-carrier protein] reductase I: Sdiek1_0535. Alternatively: Decanoyl-[acp] + NADP+ <=> trans-Dec-2-enoyl-[acp] + NADPH + H+ (R04962, EC 1.3.1.10). Catalysed by enoyl-[acyl-carrier protein] reductase I: Sdiek1_0535.
(17) Decanoyl-[acp] + Malonyl-[acyl-carrier protein] => 3-Oxododecanoyl-[acp]. Decanoyl-[acp] + Malonyl-[acyl-carrier protein] <=> 3-Oxododecanoyl-[acp] + CO2 + Acyl-carrier protein (R04963, EC 2.3.1.179, 2.3.1.41). Catalysed by 3-oxoacyl-[acyl-carrier-protein] synthase I: Sdiek1_2722; 3-oxoacyl-[acyl-carrier-protein] synthase II: Sdiek1_0668, Sdiek1_2347.
(18) 3-Oxododecanoyl-[acp] => (3R)-3-Hydroxydodecanoyl-[acyl-carrier protein]. (3R)-3-Hydroxydodecanoyl-[acyl-carrier protein] + NADP+ <=> 3-Oxododecanoyl-[acp] + NADPH + H+ (R04964, EC 1.1.1.100). Catalysed by 3-oxoacyl-[acyl-carrier protein] reductase: Sdiek1_2349, Sdiek1_2713, Sdiek1_2922.
(19) (3R)-3-Hydroxydodecanoyl-[acyl-carrier protein] => trans-Dodec-2-enoyl-[acp]. (3R)-3-Hydroxydodecanoyl-[acyl-carrier protein] <=> trans-Dodec-2-enoyl-[acp] + H2O (R04965, EC 4.2.1.59). Catalysed by 3-hydroxyacyl-[acyl-carrier-protein] dehydratase: Sdiek1_0219, Sdiek1_2710.
(20) trans-Dodec-2-enoyl-[acp] => Dodecanoyl-[acyl-carrier protein]. Dodecanoyl-[acyl-carrier protein] + NAD+ <=> trans-Dodec-2-enoyl-[acp] + NADH + H+ (R04724, EC 1.3.1.9). Catalysed by enoyl-[acyl-carrier protein] reductase I: Sdiek1_0535. Alternatively: Dodecanoyl-[acyl-carrier protein] + NADP+ <=> trans-Dodec-2-enoyl-[acp] + NADPH + H+ (R04725, EC 1.3.1.10). Catalysed by enoyl-[acyl-carrier protein] reductase I: Sdiek1_0535.
(21) Dodecanoyl-[acyl-carrier protein] + Malonyl-[acyl-carrier protein] => 3-Oxotetradecanoyl-[acp]. Dodecanoyl-[acyl-carrier protein] + Malonyl-[acyl-carrier protein] <=> 3-Oxotetradecanoyl-[acp] + CO2 + Acyl-carrier protein (R04726, EC 2.3.1.179, 2.3.1.41). Catalysed by 3-oxoacyl-[acyl-carrier-protein] synthase I: Sdiek1_2722; 3-oxoacyl-[acyl-carrier-protein] synthase II: Sdiek1_0668, Sdiek1_2347.
(22) 3-Oxotetradecanoyl-[acp] => (3R)-3-Hydroxytetradecanoyl-[acyl-carrier protein]. (3R)-3-Hydroxytetradecanoyl-[acyl-carrier protein] + NADP+ <=> 3-Oxotetradecanoyl-[acp] + NADPH + H+ (R04566, EC 1.1.1.100). Catalysed by 3-oxoacyl-[acyl-carrier protein] reductase: Sdiek1_2349, Sdiek1_2713, Sdiek1_2922.
(23) (3R)-3-Hydroxytetradecanoyl-[acyl-carrier protein] => trans-Tetradec-2-enoyl-[acp]. (3R)-3-Hydroxytetradecanoyl-[acyl-carrier protein] <=> trans-Tetradec-2-enoyl-[acp] + H2O (R04568, EC 4.2.1.59). Catalysed by 3-hydroxyacyl-[acyl-carrier-protein] dehydratase: Sdiek1_0219, Sdiek1_2710.
(24) trans-Tetradec-2-enoyl-[acp] => Tetradecanoyl-[acp]. Tetradecanoyl-[acp] + NAD+ <=> trans-Tetradec-2-enoyl-[acp] + NADH + H+ (R04966, EC 1.3.1.9). Catalysed by enoyl-[acyl-carrier protein] reductase I: Sdiek1_0535. Alternatively: Tetradecanoyl-[acp] + NADP+ <=> trans-Tetradec-2-enoyl-[acp] + NADPH + H+ (R04967, EC 1.3.1.10). Catalysed by enoyl-[acyl-carrier protein] reductase I: Sdiek1_0535.
(25) Tetradecanoyl-[acp] + Malonyl-[acyl-carrier protein] => 3-Oxohexadecanoyl-[acp]. Tetradecanoyl-[acp] + Malonyl-[acyl-carrier protein] <=> 3-Oxohexadecanoyl-[acp] + CO2 + Acyl-carrier protein (R04968, EC 2.3.1.179, 2.3.1.41). Catalysed by 3-oxoacyl-[acyl-carrier-protein] synthase I: Sdiek1_2722; 3-oxoacyl-[acyl-carrier-protein] synthase II: Sdiek1_0668, Sdiek1_2347.
(26) 3-Oxohexadecanoyl-[acp] => (3R)-3-Hydroxypalmitoyl-[acyl-carrier protein]. (3R)-3-Hydroxypalmitoyl-[acyl-carrier protein] + NADP+ <=> 3-Oxohexadecanoyl-[acp] + NADPH + H+ (R04543, EC 1.1.1.100). Catalysed by 3-oxoacyl-[acyl-carrier protein] reductase: Sdiek1_2349, Sdiek1_2713, Sdiek1_2922.
(27) (3R)-3-Hydroxypalmitoyl-[acyl-carrier protein] => trans-Hexadec-2-enoyl-[acp]. (3R)-3-Hydroxypalmitoyl-[acyl-carrier protein] <=> trans-Hexadec-2-enoyl-[acp] + H2O (R04544, EC 4.2.1.59). Catalysed by 3-hydroxyacyl-[acyl-carrier-protein] dehydratase: Sdiek1_0219, Sdiek1_2710.
(28) trans-Hexadec-2-enoyl-[acp] => Hexadecanoyl-[acp]. Hexadecanoyl-[acp] + NAD+ <=> trans-Hexadec-2-enoyl-[acp] + NADH + H+ (R04969, EC 1.3.1.9). Catalysed by enoyl-[acyl-carrier protein] reductase I: Sdiek1_0535. Alternatively: Hexadecanoyl-[acp] + NADP+ <=> trans-Hexadec-2-enoyl-[acp] + NADPH + H+ (R04970, EC 1.3.1.10). Catalysed by enoyl-[acyl-carrier protein] reductase I: Sdiek1_0535.

## Fatty acid biosynthesis, initiation (module M00082, complete in this genome)
(1) Acetyl-CoA => Malonyl-CoA. ATP + Acetyl-CoA + HCO3- <=> ADP + Orthophosphate + Malonyl-CoA (R00742, EC 6.4.1.2). Catalysed by acetyl-CoA carboxylase, biotin carboxylase subunit: Sdiek1_2885; acetyl-CoA carboxylase carboxyl transferase subunit alpha: Sdiek1_2346; acetyl-CoA carboxylase carboxyl transferase subunit beta: Sdiek1_0647; acetyl-CoA carboxylase biotin carboxyl carrier protein: Sdiek1_2886.
(2) Malonyl-CoA => Malonyl-[acyl-carrier protein]. Malonyl-CoA + Acyl-carrier protein <=> CoA + Malonyl-[acyl-carrier protein] (R01626, EC 2.3.1.39). Catalysed by [acyl-carrier-protein] S-malonyltransferase: Sdiek1_0640.
(3) From the substrate of step 1: Acetyl-CoA => Acetyl-[acyl-carrier protein]. Reaction R01624. No gene is listed for this step.
(4) Acetyl-[acyl-carrier protein] + Malonyl-[acyl-carrier protein] => Acetoacetyl-[acp]. Reaction R04355 (Sdiek1_2722, Sdiek1_0668, Sdiek1_2347), as in step 1 of module M00083.
  Alternative to steps 3-4: Acetyl-CoA + Malonyl-[acyl-carrier protein] => Acetoacetyl-[acp]. Acetyl-CoA + Malonyl-[acyl-carrier protein] <=> Acetoacetyl-[acp] + CoA + CO2 (R10707, EC 2.3.1.180). Catalysed by 3-oxoacyl-[acyl-carrier-protein] synthase III: Sdiek1_0261.

## Further reactions
  Hexadecanoic acid => Palmitoyl-CoA. ATP + Hexadecanoic acid + CoA <=> AMP + Palmitoyl-CoA + Diphosphate (R01280, EC 6.2.1.3). Catalysed by long-chain-fatty-acid---CoA ligase: Sdiek1_0169, Sdiek1_1922.
  Hexadecanoyl-[acp] => 3-Oxostearoyl-[acp]. Hexadecanoyl-[acp] + Malonyl-[acyl-carrier protein] <=> 3-Oxostearoyl-[acp] + Acyl-carrier protein + CO2 (R07762, EC 2.3.1.179, 2.3.1.41). Catalysed by 3-oxoacyl-[acyl-carrier-protein] synthase I: Sdiek1_2722; 3-oxoacyl-[acyl-carrier-protein] synthase II: Sdiek1_0668, Sdiek1_2347.
  3-Oxostearoyl-[acp] => (3R)-3-Hydroxyoctadecanoyl-[acyl-carrier protein]. 3-Oxostearoyl-[acp] + NADPH + H+ <=> (3R)-3-Hydroxyoctadecanoyl-[acyl-carrier protein] + NADP+ (R07763, EC 1.1.1.100). Catalysed by 3-oxoacyl-[acyl-carrier protein] reductase: Sdiek1_2349, Sdiek1_2713, Sdiek1_2922.
  (3R)-3-Hydroxyoctadecanoyl-[acyl-carrier protein] => (2E)-Octadecenoyl-[acp]. (3R)-3-Hydroxyoctadecanoyl-[acyl-carrier protein] <=> (2E)-Octadecenoyl-[acp] + H2O (R07764, EC 2.3.1.-, 4.2.1.-). Catalysed by 3-hydroxyacyl-[acyl-carrier-protein] dehydratase: Sdiek1_0219, Sdiek1_2710.
  (2E)-Octadecenoyl-[acp] => Octadecanoyl-[acyl-carrier protein]. (2E)-Octadecenoyl-[acp] + NADH + H+ <=> Octadecanoyl-[acyl-carrier protein] + NAD+ (R07765, EC 1.3.1.9). Catalysed by enoyl-[acyl-carrier protein] reductase I: Sdiek1_0535.

## Modules complete in this genome
  beta-Oxidation, acyl-CoA synthesis (M00086)
  Fatty acid biosynthesis, initiation (M00082)
  Fatty acid biosynthesis, elongation (M00083)
